blankName (saracardoso/Metabolic_Models): Glutathione metabolism
Organism: Homo sapiens
17 reactions and 33 genes.

- formylglutathione + H+ + NADH ⇌ hydroxymethylglutathione + NAD+ in the cytosol. MAR03933 (EC 1.1.1.284), encoded by ADH5. PMID 18288723.
- formylglutathione + H2O → formate + GSH + H+ in the cytosol. MAR03937 (EC 3.1.2.12), encoded by ESD. PMID 18288723.
- 2 GSH + H2O2 → GSSG + 2 H2O in the cytosol. MAR04116 (EC 1.11.1.9, 1.11.1.15), encoded by GPX7 or PRDX1 or PRDX6 or PRDX5 or GPX8 or PRDX3 or GPX4 or PRDX2 or GPX2 or GPX6 or GPX3 or GPX5 or GPX1. PMID 12427732, 2229017, 25178, 28781, 4209402, 6882790, 7437054. Closed in the default model.
- GSSG + H+ + NADH → 2 GSH + NAD+ in the cytosol. MAR03868 (EC 1.8.1.7), encoded by GSR. PMID 10781871, 12821209, 237878, 31912, 4380255, 8981046, 9621574.
- GSH + H2O → cys-gly + glutamate in the cytosol. MAR04175 (EC 2.3.2.2, 3.4.11.4), encoded by GGT5 or GGT1 or GGTLC2 or GGT7 or GGT2P or GGT6 or GGTLC3. PMID 1968061, 3511062. Closed in the default model.
- cys-gly + H2O → cysteine + glycine in the cytosol. MAR04328 (EC 3.4.11.1, 3.4.11.2), encoded by LAP3 or NPEPPS or ANPEP. PMID 16189153, 9751082. Closed in the default model.
- ATP + cysteine + glutamate → ADP + gamma-glutamyl-cysteine + H+ + Pi in the cytosol. MAR04324 (EC 6.3.2.2), encoded by GCLC and GCLM. PMID 10218110, 10978506.
- ATP + gamma-glutamyl-cysteine + glycine → ADP + GSH + H+ + Pi in the cytosol. MAR04326 (EC 6.3.2.3), encoded by GSS. PMID 10978506, 11080313, 2888673.
- alanine [cytosol] + GSH [cytosol] → (5-L-glutamyl)-L-amino acid [extracellular] + cys-gly [extracellular]. MAR08769 (EC 2.3.2.2), encoded by GGT5 or GGT1 or GGTLC2 or GGT7 or GGT2P or GGTLC1 or GGT6.
- (5-L-glutamyl)-L-amino acid [extracellular] → 5-oxoproline [cytosol] + alanine [cytosol]. MAR08770 (EC 2.3.2.4), encoded by GGCT or GGACT.
- 5-oxoproline + ATP + 2 H2O → ADP + glutamate + H+ + Pi in the cytosol. MAR03889 (EC 3.5.2.9), encoded by OPLAH. PMID 10078874, 9516961. Closed in the default model.
- cys-gly + H2O → cysteine + glycine in the extracellular. MAR04329 (EC 3.4.11.1, 3.4.11.2), encoded by LAP3 or NPEPPS or ANPEP. PMID 16189153, 9751082. Closed in the default model.
- gamma-glutamyl-cysteine → 5-oxoproline + cysteine in the cytosol. MAR04708 (EC 2.3.2.4), encoded by GGCT or GGACT. PMID 6137189. Closed in the default model.
- 2 GSH + H2O2 → GSSG + 2 H2O in the extracellular. MAR04120 (EC 1.11.1.9, 1.11.1.15), encoded by GPX7 or PRDX1 or PRDX6 or PRDX5 or GPX8 or PRDX3 or GPX4 or PRDX2 or GPX2 or GPX6 or GPX3 or GPX5 or GPX1. PMID 12427732, 2229017, 25178, 28781, 4209402, 6882790, 7437054.
- GSH + H2O → cys-gly + glutamate in the extracellular. MAR04176 (EC 2.3.2.2, 3.4.11.4), encoded by GGT5 or GGT1 or GGTLC2 or GGT7 or GGT2P or GGT6 or GGTLC3. PMID 1968061, 3511062. Closed in the default model.
- GSSG + H+ + NADH → 2 GSH + NAD+ in the mitochondria. MAR03869 (EC 1.8.1.7), encoded by GSR. PMID 10781871, 12821209, 237878, 31912, 4380255, 8981046, 9621574.
- 2 GSH + H2O2 → GSSG + 2 H2O in the mitochondria. MAR04121 (EC 1.11.1.9, 1.11.1.15), encoded by GPX7 or PRDX1 or PRDX6 or PRDX5 or GPX8 or PRDX3 or GPX4 or PRDX2 or GPX2 or GPX6 or GPX3 or GPX5 or GPX1. PMID 12427732, 2229017, 25178, 28781, 4209402, 6882790, 7437054. Closed in the default model.